One subsystem of Vculicisfloridensis (maureencarey/paradigm), a genome-scale metabolic model of an organism or community that the file does not name: 3 reactions and 2 genes.
The model file names no subsystems; reactions are grouped by the subsystem or pathway that their identifiers have in BiGG, VMH, KEGG or MetaCyc, so a group may be only a fragment of its pathway.

reaction | equation | compartment | EC | gene rule | PMID
Dolichyl phosphate mannose  protein mannosyltransferase  endoplasmic reticular | Dolichyl phosphate D mannose → Dolichol phosphate C15H27O4P + H+ + Mannan | cytoplasm | - | (VCUG_01656-t26_1-p1 and VCUG_01656-t26_1-p1) or VCUG_01656-t26_1-p1 | -
Glycolipid 1 2 alpha D mannosyltransferase  Golgi apparatus | GDP-D-mannose + alpha D mannosyl 2 beta D mannosyl diacetylchitobiosyldiphosphodolichol → GDP + H+ + alpha D mannosyl 3 beta D mannosyl diacetylchitodiphosphodolichol | cytoplasm | 2.4.1.131 | VCUG_01482-t26_1-p1 | -
Glycolipid 1 2 alpha D mannosyltransferase  Golgi apparatus | GDP-D-mannose + alpha D mannosyl 3 beta D mannosyl diacetylchitodiphosphodolichol → GDP + H+ + alpha D Mannosyl 4 beta D mannosyl diacetylchitobiosyldiphosphodolichol | cytoplasm | 2.4.1.131 | VCUG_01482-t26_1-p1 | -

Subsystem: Glycoprotein Metabolism